One subsystem of 1_BLASTP (AuReMe/MeneVal), a genome-scale metabolic model of an organism or community that the file does not name: 4 reactions and 4 genes.
The model file names no subsystems; reactions are grouped by the subsystem or pathway that their identifiers have in BiGG, VMH, KEGG or MetaCyc, so a group may be only a fragment of its pathway.

1. 3-demethylubiquinone-9 3-methyltransferase
   3-demethylubiquinol-9 + S-adenosyl-L-methionine => S-adenosyl-L-homocysteine + ubiquinol-9 + H+  (cytosol)
   Genes: c2774

2. solanesyl-diphosphate:4-hydroxybenzoate nonaprenyltransferase
   4-Hydroxybenzoate + all-trans-nonaprenyl diphosphate => 4-hydroxy-3-nonaprenylbenzoate + diphosphate  (cytosol)
   Genes: c5010

3. Phenylacrylic acid decarboxylase
   H+ + 4-hydroxy-3-nonaprenylbenzoate => CO2 + 2-nonaprenylphenol  (cytosol)
   Genes: c4790

4. RXN-9239
   2-nonaprenylphenol + dioxygen + NADPH + H+ => H2O + 3-(all-trans-nonaprenyl)benzene-1,2-diol + NADP+  (cytosol)
   Genes: c4784

Genes: c2774, c5010, c4790, c4784

Subsystem: ubiquinol-9 biosynthesis (prokaryotic)